Lactobacillus sp. HMSC073B09 (Tjmoutinho/Lactobacillus): Vitamin B6 metabolism
Organism: Lactobacillus sp. HMSC073B09
6 reactions and 4 genes.
The model file names no subsystems; reactions are grouped by the subsystem or pathway that their identifiers have in BiGG, VMH, KEGG or MetaCyc, so a group may be only a fragment of its pathway.

1. D-erythrose 4-phosphate:NAD+ oxidoreductase, EC 1.2.1.72
   H2O + NAD + D-Erythrose4-phosphate => NADH + 2 H+ + 4-Phosphoerythronate  (cytosol)
   Genes: 1739438_._3_._peg_._2002

2. ATP:pyridoxal 5'-phosphotransferase, EC 2.7.1.35
   ATP + Pyridoxal <=> ADP + Pyridoxal phosphate + H+  (cytosol)
   Genes: 1739438_._3_._peg_._1527 or 1739438_._3_._peg_._2299

3. O-Phospho-4-hydroxy-L-threonine phospho-lyase (adding water), EC 4.2.3.1
   H2O + 4-(Phosphonooxy)-threonine => Phosphate + 4-Hydroxy-L-threonine  (cytosol)
   Genes: 1739438_._3_._peg_._2300

4. ATP:pyridoxine 5'-phosphotransferase, EC 2.7.1.-, 2.7.1.35
   ATP + Pyridoxol <=> ADP + H+ + Pyridoxine phosphate  (cytosol)
   Genes: 1739438_._3_._peg_._1527 or 1739438_._3_._peg_._2299

5. ATP:pyridoxal 5'-phosphotransferase, EC 2.7.1.35
   ATP + PM <=> ADP + H+ + Pyridoxamine phosphate  (cytosol)
   Genes: 1739438_._3_._peg_._1527 or 1739438_._3_._peg_._2299

6. Pyridoxal 5-phosphate synthase
   L-Glutamine + Glyceraldehyde3-phosphate + D-Ribulose5-phosphate => 3 H2O + Phosphate + Pyridoxal phosphate + L-Glutamate + H+  (cytosol)